One subsystem of blankName (SysBioChalmers/Yarrowia_Multifactor), a genome-scale metabolic model of Yarrowia lipolytica CLIB122: 7 reactions and 3 genes.

1. pyridoxine kinase
   ATP + pyridoxine => H+_p+1 + ADP + pyridoxine 5'-phosphate  (cytoplasm)
   Genes: YALI0A08668g

2. pyridoxine 5'-phosphate oxidase
   oxygen + pyridoxine 5'-phosphate => hydrogen peroxide + pyridoxal 5'-phosphate  (cytoplasm)
   Genes: YALI0D14322g

3. pyridoxine 5'-phosphate oxidase (reversible)
   hydrogen peroxide + pyridoxal 5'-phosphate => oxygen + pyridoxine 5'-phosphate  (cytoplasm)
   Genes: YALI0D14322g

4. 4-hydroxy-L-threonine synthase
   4-(phosphonooxy)-L-threonine + H2O => 4-hydroxy-L-threonine + phosphate  (cytoplasm)
   Genes: YALI0F23221g

5. pyridoxamine 5'-phosphate oxidase
   oxygen + H2O + pyridoxamine 5'-phosphate => hydrogen peroxide + ammonium + pyridoxal 5'-phosphate  (cytoplasm)
   Genes: YALI0D14322g

6. pyridoxine oxidase
   oxygen + pyridoxine => hydrogen peroxide + pyridoxal  (cytoplasm)
   Genes: YALI0D14322g

7. pyridoxal oxidase
   0.5 oxygen + 2 H2O + ammonium + pyridoxal => 2 hydrogen peroxide + pyridoxamine  (cytoplasm)
   Genes: YALI0D14322g

Subsystem: Vitamin B6 metabolism